Lactobacillus agilis strain UMNLA6 (Tjmoutinho/Lactobacillus): Peptidoglycan biosynthesis
Organism: Ligilactobacillus agilis
7 reactions and 6 genes.
The model file names no subsystems; reactions are grouped by the subsystem or pathway that their identifiers have in BiGG, VMH, KEGG or MetaCyc, so a group may be only a fragment of its pathway.

1. UDP-N-acetylmuramoyl-L-alanyl-D-glutamate:L-lysine gamma-ligase (ADP-forming), EC 6.3.2.7
   ATP + L-Lysine + UDP-N-acetylmuramoyl-L-alanyl-D-glutamate <-> ADP + Phosphate + H+ + UDP-N-acetylmuramoyl-L-alanyl-D-glutamyl-L-lysine  (cytosol)
   Genes: 1601_._7_._peg_._1379

2. Undecaprenyl-diphosphate phosphohydrolase, EC 3.6.1.27
   H2O + Bactoprenyl diphosphate -> Phosphate + 2 H+ + Undecaprenylphosphate  (cytosol)
   Genes: 1601_._7_._peg_._2177 or 1601_._7_._peg_._913

3. UDPMurAc(oyl-L-Ala-D-gamma-Glu-L-Lys-D-Ala-D-Ala):undecaprenyl-phosphate phospho-N-acetylmuramoyl-pentapeptide-transferase, EC 2.7.8.13
   Undecaprenylphosphate + UDPMurAc(oyl-L-Ala-D-gamma-Glu-L-Lys-D-Ala-D-Ala) <-> UMP + MurAc(oyl-L-Ala-D-gamma-Glu-L-Lys-D-Ala-D-Ala)-diphospho- undecaprenol  (cytosol)
   Genes: 1601_._7_._peg_._2088

4. UDP-N-acetylmuramoyl-L-alanyl-gamma-D-glutamyl-meso-2,6-diaminopimeloyl-D-alanyl-D-alanine:undecaprenyl-phosphate phospho-N-acetylmuramoyl-pentapeptide-transferase, EC 2.7.8.13
   Undecaprenylphosphate + UDP-N-acetylmuramoyl-L-alanyl-D-glutamyl-6-carboxy-L-lysyl-D-alanyl- D-alanine <-> UMP + Undecaprenyl-diphospho-N-acetylmuramoyl-L-alanyl-D-glutamyl-meso-2-6-diaminopimeloyl-D-alanyl-D-alanine  (cytosol)
   Genes: 1601_._7_._peg_._2088

5. UDP-N-acetyl-D-glucosamine:undecaprenyl-diphospho-N-acetylmuramoyl-L-alanyl-gamma-D-glutamyl-meso-2,6-diaminopimeloyl-D-alanyl-D-alanine 4-beta-N-acetylglucosaminlytransferase, EC 2.4.1.227
   UDP-N-acetylglucosamine + Undecaprenyl-diphospho-N-acetylmuramoyl-L-alanyl-D-glutamyl-meso-2-6-diaminopimeloyl-D-alanyl-D-alanine <-> UDP + Undecaprenyl-diphospho-N-acetylmuramoyl--N-acetylglucosamine-L-ala-D-glu-meso-2-6-diaminopimeloyl-D-ala-D-ala  (cytosol)
   Genes: 1601_._7_._peg_._2090

6. UDP-N-acetyl-D-glucosamine:N-acetyl-alpha-D-muramyl(oyl-L-Ala-gamma-D-Glu-L-Lys-D-Ala-D-Ala)-diphosphoundecaprenol 4-beta-N-acetylglucosaminlytransferase, EC 2.4.1.227
   UDP-N-acetylglucosamine + MurAc(oyl-L-Ala-D-gamma-Glu-L-Lys-D-Ala-D-Ala)-diphospho- undecaprenol <-> UDP + Undecaprenyl-diphospho-N-acetylmuramoyl-(N-acetylglucosamine)-L-alanyl-gamma-D-glutamyl-L-lysyl-D-alanyl-D-alanine  (cytosol)
   Genes: 1601_._7_._peg_._2090

7. Undecaprenyl-diphospho-N-acetylmuramoyl-(N-acetylglucosamine)-L-alanyl-gamma-D-glutamyl-L-lysyl-D-alanyl-D-alanine:ammonia ligase (ADP-forming), EC 6.3.5.-
   ATP + NH3 + Undecaprenyl-diphospho-N-acetylmuramoyl-(N-acetylglucosamine)-L-alanyl-gamma-D-glutamyl-L-lysyl-D-alanyl-D-alanine -> ADP + Phosphate + H+ + Undecaprenyl-diphospho-N-acetylmuramoyl-(N-acetylglucosamine)-L-alanyl-D-isoglutaminyl-L-lysyl-D-alanyl-D-alanine  (cytosol)
   Genes: 1601_._7_._peg_._1368

Genes: 1601_._7_._peg_._2090, 1601_._7_._peg_._2088, 1601_._7_._peg_._1379, 1601_._7_._peg_._1368, 1601_._7_._peg_._2177, 1601_._7_._peg_._913